A KEGG organism pathway
Organism: Corynebacterium ulcerans 210931 (Prokaryotes > Bacteria > Actinomycetota > Corynebacterium)
The steps and any description are KEGG's general ones. This genome's genes are matched to them by orthology.

Genes
  ppiA (Cul210931_0020): Peptidyl-prolyl cis-trans isomerase [K03767; EC 5.2.1.8]

This pathway is Viral life cycle - HIV-1 - Corynebacterium ulcerans 210931.
KEGG pathway cuq03250
Class: Genetic Information Processing > Information processing in viruses
